EColiCore2 (ECC2) (klamt-lab/CommModelPy): Transport (part 16 of 20)
Organism: an organism or community that the file does not name
2414 reactions.
The model file names no subsystems; reactions are grouped by the subsystem or pathway that their identifiers have in BiGG, VMH, KEGG or MetaCyc, so a group may be only a fragment of its pathway.

reaction | equation | compartment | EC | gene rule | PMID
1hdecg3p_c_to_1hdecg3p_PSEUDOREAC2_REV_ecoli1 | EXCHG_ecoli1_1hdecg3p_c_to_1hdecg3p_PSEUDOMET_REV [exchg] + 0.333333 H2O [internal_Species] + 0.333333 ATP [internal_Species] => 0.333333 ADP [internal_Species] + 0.333333 H+ [internal_Species] + 0.333333 Phosphate [internal_Species] | several | - | - | -
succoa_c_to_succoa_PSEUDOREAC2_REV_ecoli1 | EXCHG_ecoli1_succoa_c_to_succoa_PSEUDOMET_REV [exchg] + 0.333333 H2O [internal_Species] + 0.333333 ATP [internal_Species] => 0.333333 ADP [internal_Species] + 0.333333 H+ [internal_Species] + 0.333333 Phosphate [internal_Species] | several | - | - | -
3odcoa_c_to_3odcoa_PSEUDOREAC2_REV_ecoli1 | EXCHG_ecoli1_3odcoa_c_to_3odcoa_PSEUDOMET_REV [exchg] + 0.333333 H2O [internal_Species] + 0.333333 ATP [internal_Species] => 0.333333 ADP [internal_Species] + 0.333333 H+ [internal_Species] + 0.333333 Phosphate [internal_Species] | several | - | - | -
10fthf_c_to_10fthf_PSEUDOREAC2_REV_ecoli1 | EXCHG_ecoli1_10fthf_c_to_10fthf_PSEUDOMET_REV [exchg] + 0.333333 H2O [internal_Species] + 0.333333 ATP [internal_Species] => 0.333333 ADP [internal_Species] + 0.333333 H+ [internal_Species] + 0.333333 Phosphate [internal_Species] | several | - | - | -
kdolipid4_c_to_kdolipid4_PSEUDOREAC2_REV_ecoli1 | EXCHG_ecoli1_kdolipid4_c_to_kdolipid4_PSEUDOMET_REV [exchg] + 0.333333 H2O [internal_Species] + 0.333333 ATP [internal_Species] => 0.333333 ADP [internal_Species] + 0.333333 H+ [internal_Species] + 0.333333 Phosphate [internal_Species] | several | - | - | -
hco3_c_to_hco3_PSEUDOREAC2_REV_ecoli1 | EXCHG_ecoli1_hco3_c_to_hco3_PSEUDOMET_REV [exchg] + 0.333333 H2O [internal_Species] + 0.333333 ATP [internal_Species] => 0.333333 ADP [internal_Species] + 0.333333 H+ [internal_Species] + 0.333333 Phosphate [internal_Species] | several | - | - | -
pe160_p_to_pe160_PSEUDOREAC2_REV_ecoli1 | EXCHG_ecoli1_pe160_p_to_pe160_PSEUDOMET_REV [exchg] + 0.333333 H2O [internal_Species] + 0.333333 ATP [internal_Species] => 0.333333 ADP [internal_Species] + 0.333333 H+ [internal_Species] + 0.333333 Phosphate [internal_Species] | several | - | - | -
acglu_c_to_acglu_PSEUDOREAC2_REV_ecoli1 | EXCHG_ecoli1_acglu_c_to_acglu_PSEUDOMET_REV [exchg] + 0.333333 H2O [internal_Species] + 0.333333 ATP [internal_Species] => 0.333333 ADP [internal_Species] + 0.333333 H+ [internal_Species] + 0.333333 Phosphate [internal_Species] | several | - | - | -
fum_c_to_fum_PSEUDOREAC2_REV_ecoli1 | EXCHG_ecoli1_fum_c_to_fum_PSEUDOMET_REV [exchg] + 0.333333 H2O [internal_Species] + 0.333333 ATP [internal_Species] => 0.333333 ADP [internal_Species] + 0.333333 H+ [internal_Species] + 0.333333 Phosphate [internal_Species] | several | - | - | -
gmeACP_c_to_gmeACP_PSEUDOREAC2_REV_ecoli1 | EXCHG_ecoli1_gmeACP_c_to_gmeACP_PSEUDOMET_REV [exchg] + 0.333333 H2O [internal_Species] + 0.333333 ATP [internal_Species] => 0.333333 ADP [internal_Species] + 0.333333 H+ [internal_Species] + 0.333333 Phosphate [internal_Species] | several | - | - | -
lipidAds_c_to_lipidAds_PSEUDOREAC2_REV_ecoli1 | EXCHG_ecoli1_lipidAds_c_to_lipidAds_PSEUDOMET_REV [exchg] + 0.333333 H2O [internal_Species] + 0.333333 ATP [internal_Species] => 0.333333 ADP [internal_Species] + 0.333333 H+ [internal_Species] + 0.333333 Phosphate [internal_Species] | several | - | - | -
flxso_c_to_flxso_PSEUDOREAC2_REV_ecoli1 | EXCHG_ecoli1_flxso_c_to_flxso_PSEUDOMET_REV [exchg] + 0.333333 H2O [internal_Species] + 0.333333 ATP [internal_Species] => 0.333333 ADP [internal_Species] + 0.333333 H+ [internal_Species] + 0.333333 Phosphate [internal_Species] | several | - | - | -
val__L_c_to_val__L_PSEUDOREAC2_REV_ecoli1 | EXCHG_ecoli1_val__L_c_to_val__L_PSEUDOMET_REV [exchg] + 0.333333 H2O [internal_Species] + 0.333333 ATP [internal_Species] => 0.333333 ADP [internal_Species] + 0.333333 H+ [internal_Species] + 0.333333 Phosphate [internal_Species] | several | - | - | -
acg5p_c_to_acg5p_PSEUDOREAC2_REV_ecoli1 | EXCHG_ecoli1_acg5p_c_to_acg5p_PSEUDOMET_REV [exchg] + 0.333333 H2O [internal_Species] + 0.333333 ATP [internal_Species] => 0.333333 ADP [internal_Species] + 0.333333 H+ [internal_Species] + 0.333333 Phosphate [internal_Species] | several | - | - | -
pphn_c_to_pphn_PSEUDOREAC2_REV_ecoli1 | EXCHG_ecoli1_pphn_c_to_pphn_PSEUDOMET_REV [exchg] + 0.333333 H2O [internal_Species] + 0.333333 ATP [internal_Species] => 0.333333 ADP [internal_Species] + 0.333333 H+ [internal_Species] + 0.333333 Phosphate [internal_Species] | several | - | - | -
pa161_c_to_pa161_PSEUDOREAC2_REV_ecoli1 | EXCHG_ecoli1_pa161_c_to_pa161_PSEUDOMET_REV [exchg] + 0.333333 H2O [internal_Species] + 0.333333 ATP [internal_Species] => 0.333333 ADP [internal_Species] + 0.333333 H+ [internal_Species] + 0.333333 Phosphate [internal_Species] | several | - | - | -
3mop_c_to_3mop_PSEUDOREAC2_REV_ecoli1 | EXCHG_ecoli1_3mop_c_to_3mop_PSEUDOMET_REV [exchg] + 0.333333 H2O [internal_Species] + 0.333333 ATP [internal_Species] => 0.333333 ADP [internal_Species] + 0.333333 H+ [internal_Species] + 0.333333 Phosphate [internal_Species] | several | - | - | -
cdpdhdecg_c_to_cdpdhdecg_PSEUDOREAC2_REV_ecoli1 | EXCHG_ecoli1_cdpdhdecg_c_to_cdpdhdecg_PSEUDOMET_REV [exchg] + 0.333333 H2O [internal_Species] + 0.333333 ATP [internal_Species] => 0.333333 ADP [internal_Species] + 0.333333 H+ [internal_Species] + 0.333333 Phosphate [internal_Species] | several | - | - | -
paps_c_to_paps_PSEUDOREAC2_REV_ecoli1 | EXCHG_ecoli1_paps_c_to_paps_PSEUDOMET_REV [exchg] + 0.333333 H2O [internal_Species] + 0.333333 ATP [internal_Species] => 0.333333 ADP [internal_Species] + 0.333333 H+ [internal_Species] + 0.333333 Phosphate [internal_Species] | several | - | - | -
3oocoa_c_to_3oocoa_PSEUDOREAC2_REV_ecoli1 | EXCHG_ecoli1_3oocoa_c_to_3oocoa_PSEUDOMET_REV [exchg] + 0.333333 H2O [internal_Species] + 0.333333 ATP [internal_Species] => 0.333333 ADP [internal_Species] + 0.333333 H+ [internal_Species] + 0.333333 Phosphate [internal_Species] | several | - | - | -
4pasp_c_to_4pasp_PSEUDOREAC2_REV_ecoli1 | EXCHG_ecoli1_4pasp_c_to_4pasp_PSEUDOMET_REV [exchg] + 0.333333 H2O [internal_Species] + 0.333333 ATP [internal_Species] => 0.333333 ADP [internal_Species] + 0.333333 H+ [internal_Species] + 0.333333 Phosphate [internal_Species] | several | - | - | -
histd_c_to_histd_PSEUDOREAC2_REV_ecoli1 | EXCHG_ecoli1_histd_c_to_histd_PSEUDOMET_REV [exchg] + 0.333333 H2O [internal_Species] + 0.333333 ATP [internal_Species] => 0.333333 ADP [internal_Species] + 0.333333 H+ [internal_Species] + 0.333333 Phosphate [internal_Species] | several | - | - | -
ipdp_c_to_ipdp_PSEUDOREAC2_REV_ecoli1 | EXCHG_ecoli1_ipdp_c_to_ipdp_PSEUDOMET_REV [exchg] + 0.333333 H2O [internal_Species] + 0.333333 ATP [internal_Species] => 0.333333 ADP [internal_Species] + 0.333333 H+ [internal_Species] + 0.333333 Phosphate [internal_Species] | several | - | - | -
prlp_c_to_prlp_PSEUDOREAC2_REV_ecoli1 | EXCHG_ecoli1_prlp_c_to_prlp_PSEUDOMET_REV [exchg] + 0.333333 H2O [internal_Species] + 0.333333 ATP [internal_Species] => 0.333333 ADP [internal_Species] + 0.333333 H+ [internal_Species] + 0.333333 Phosphate [internal_Species] | several | - | - | -
met__L_c_to_met__L_PSEUDOREAC2_REV_ecoli1 | EXCHG_ecoli1_met__L_c_to_met__L_PSEUDOMET_REV [exchg] + 0.333333 H2O [internal_Species] + 0.333333 ATP [internal_Species] => 0.333333 ADP [internal_Species] + 0.333333 H+ [internal_Species] + 0.333333 Phosphate [internal_Species] | several | - | - | -
3oddcoa_c_to_3oddcoa_PSEUDOREAC2_REV_ecoli1 | EXCHG_ecoli1_3oddcoa_c_to_3oddcoa_PSEUDOMET_REV [exchg] + 0.333333 H2O [internal_Species] + 0.333333 ATP [internal_Species] => 0.333333 ADP [internal_Species] + 0.333333 H+ [internal_Species] + 0.333333 Phosphate [internal_Species] | several | - | - | -
acorn_c_to_acorn_PSEUDOREAC2_REV_ecoli1 | EXCHG_ecoli1_acorn_c_to_acorn_PSEUDOMET_REV [exchg] + 0.333333 H2O [internal_Species] + 0.333333 ATP [internal_Species] => 0.333333 ADP [internal_Species] + 0.333333 H+ [internal_Species] + 0.333333 Phosphate [internal_Species] | several | - | - | -
atp_c_to_atp_PSEUDOREAC2_REV_ecoli1 | EXCHG_ecoli1_atp_c_to_atp_PSEUDOMET_REV [exchg] + 0.333333 H2O [internal_Species] + 0.333333 ATP [internal_Species] => 0.333333 ADP [internal_Species] + 0.333333 H+ [internal_Species] + 0.333333 Phosphate [internal_Species] | several | - | - | -
u3hga_c_to_u3hga_PSEUDOREAC2_REV_ecoli1 | EXCHG_ecoli1_u3hga_c_to_u3hga_PSEUDOMET_REV [exchg] + 0.333333 H2O [internal_Species] + 0.333333 ATP [internal_Species] => 0.333333 ADP [internal_Species] + 0.333333 H+ [internal_Species] + 0.333333 Phosphate [internal_Species] | several | - | - | -
pimACP_c_to_pimACP_PSEUDOREAC2_REV_ecoli1 | EXCHG_ecoli1_pimACP_c_to_pimACP_PSEUDOMET_REV [exchg] + 0.333333 H2O [internal_Species] + 0.333333 ATP [internal_Species] => 0.333333 ADP [internal_Species] + 0.333333 H+ [internal_Species] + 0.333333 Phosphate [internal_Species] | several | - | - | -
ugmd_c_to_ugmd_PSEUDOREAC2_REV_ecoli1 | EXCHG_ecoli1_ugmd_c_to_ugmd_PSEUDOMET_REV [exchg] + 0.333333 H2O [internal_Species] + 0.333333 ATP [internal_Species] => 0.333333 ADP [internal_Species] + 0.333333 H+ [internal_Species] + 0.333333 Phosphate [internal_Species] | several | - | - | -
u23ga_c_to_u23ga_PSEUDOREAC2_REV_ecoli1 | EXCHG_ecoli1_u23ga_c_to_u23ga_PSEUDOMET_REV [exchg] + 0.333333 H2O [internal_Species] + 0.333333 ATP [internal_Species] => 0.333333 ADP [internal_Species] + 0.333333 H+ [internal_Species] + 0.333333 Phosphate [internal_Species] | several | - | - | -
cpppg3_c_to_cpppg3_PSEUDOREAC2_REV_ecoli1 | EXCHG_ecoli1_cpppg3_c_to_cpppg3_PSEUDOMET_REV [exchg] + 0.333333 H2O [internal_Species] + 0.333333 ATP [internal_Species] => 0.333333 ADP [internal_Species] + 0.333333 H+ [internal_Species] + 0.333333 Phosphate [internal_Species] | several | - | - | -
5apru_c_to_5apru_PSEUDOREAC2_REV_ecoli1 | EXCHG_ecoli1_5apru_c_to_5apru_PSEUDOMET_REV [exchg] + 0.333333 H2O [internal_Species] + 0.333333 ATP [internal_Species] => 0.333333 ADP [internal_Species] + 0.333333 H+ [internal_Species] + 0.333333 Phosphate [internal_Species] | several | - | - | -
gln__L_c_to_gln__L_PSEUDOREAC2_REV_ecoli1 | EXCHG_ecoli1_gln__L_c_to_gln__L_PSEUDOMET_REV [exchg] + 0.333333 H2O [internal_Species] + 0.333333 ATP [internal_Species] => 0.333333 ADP [internal_Species] + 0.333333 H+ [internal_Species] + 0.333333 Phosphate [internal_Species] | several | - | - | -
2dhp_c_to_2dhp_PSEUDOREAC2_REV_ecoli1 | EXCHG_ecoli1_2dhp_c_to_2dhp_PSEUDOMET_REV [exchg] + 0.333333 H2O [internal_Species] + 0.333333 ATP [internal_Species] => 0.333333 ADP [internal_Species] + 0.333333 H+ [internal_Species] + 0.333333 Phosphate [internal_Species] | several | - | - | -
2fe1s_c_to_2fe1s_PSEUDOREAC2_REV_ecoli1 | EXCHG_ecoli1_2fe1s_c_to_2fe1s_PSEUDOMET_REV [exchg] + 0.333333 H2O [internal_Species] + 0.333333 ATP [internal_Species] => 0.333333 ADP [internal_Species] + 0.333333 H+ [internal_Species] + 0.333333 Phosphate [internal_Species] | several | - | - | -
3otdcoa_c_to_3otdcoa_PSEUDOREAC2_REV_ecoli1 | EXCHG_ecoli1_3otdcoa_c_to_3otdcoa_PSEUDOMET_REV [exchg] + 0.333333 H2O [internal_Species] + 0.333333 ATP [internal_Species] => 0.333333 ADP [internal_Species] + 0.333333 H+ [internal_Species] + 0.333333 Phosphate [internal_Species] | several | - | - | -
26dap__LL_c_to_26dap__LL_PSEUDOREAC2_REV_ecoli1 | EXCHG_ecoli1_26dap__LL_c_to_26dap__LL_PSEUDOMET_REV [exchg] + 0.333333 H2O [internal_Species] + 0.333333 ATP [internal_Species] => 0.333333 ADP [internal_Species] + 0.333333 H+ [internal_Species] + 0.333333 Phosphate [internal_Species] | several | - | - | -
dtmp_c_to_dtmp_PSEUDOREAC2_REV_ecoli1 | EXCHG_ecoli1_dtmp_c_to_dtmp_PSEUDOMET_REV [exchg] + 0.333333 H2O [internal_Species] + 0.333333 ATP [internal_Species] => 0.333333 ADP [internal_Species] + 0.333333 H+ [internal_Species] + 0.333333 Phosphate [internal_Species] | several | - | - | -
dgtp_c_to_dgtp_PSEUDOREAC2_REV_ecoli1 | EXCHG_ecoli1_dgtp_c_to_dgtp_PSEUDOMET_REV [exchg] + 0.333333 H2O [internal_Species] + 0.333333 ATP [internal_Species] => 0.333333 ADP [internal_Species] + 0.333333 H+ [internal_Species] + 0.333333 Phosphate [internal_Species] | several | - | - | -
ump_c_to_ump_PSEUDOREAC2_REV_ecoli1 | EXCHG_ecoli1_ump_c_to_ump_PSEUDOMET_REV [exchg] + 0.333333 H2O [internal_Species] + 0.333333 ATP [internal_Species] => 0.333333 ADP [internal_Species] + 0.333333 H+ [internal_Species] + 0.333333 Phosphate [internal_Species] | several | - | - | -
thf_c_to_thf_PSEUDOREAC2_REV_ecoli1 | EXCHG_ecoli1_thf_c_to_thf_PSEUDOMET_REV [exchg] + 0.333333 H2O [internal_Species] + 0.333333 ATP [internal_Species] => 0.333333 ADP [internal_Species] + 0.333333 H+ [internal_Species] + 0.333333 Phosphate [internal_Species] | several | - | - | -
adn_c_to_adn_PSEUDOREAC2_REV_ecoli1 | EXCHG_ecoli1_adn_c_to_adn_PSEUDOMET_REV [exchg] + 0.333333 H2O [internal_Species] + 0.333333 ATP [internal_Species] => 0.333333 ADP [internal_Species] + 0.333333 H+ [internal_Species] + 0.333333 Phosphate [internal_Species] | several | - | - | -
epmeACP_c_to_epmeACP_PSEUDOREAC2_REV_ecoli1 | EXCHG_ecoli1_epmeACP_c_to_epmeACP_PSEUDOMET_REV [exchg] + 0.333333 H2O [internal_Species] + 0.333333 ATP [internal_Species] => 0.333333 ADP [internal_Species] + 0.333333 H+ [internal_Species] + 0.333333 Phosphate [internal_Species] | several | - | - | -
hdcea_c_to_hdcea_PSEUDOREAC2_REV_ecoli1 | EXCHG_ecoli1_hdcea_c_to_hdcea_PSEUDOMET_REV [exchg] + 0.333333 H2O [internal_Species] + 0.333333 ATP [internal_Species] => 0.333333 ADP [internal_Species] + 0.333333 H+ [internal_Species] + 0.333333 Phosphate [internal_Species] | several | - | - | -
2dda7p_c_to_2dda7p_PSEUDOREAC2_REV_ecoli1 | EXCHG_ecoli1_2dda7p_c_to_2dda7p_PSEUDOMET_REV [exchg] + 0.333333 H2O [internal_Species] + 0.333333 ATP [internal_Species] => 0.333333 ADP [internal_Species] + 0.333333 H+ [internal_Species] + 0.333333 Phosphate [internal_Species] | several | - | - | -
ura_c_to_ura_PSEUDOREAC2_REV_ecoli1 | EXCHG_ecoli1_ura_c_to_ura_PSEUDOMET_REV [exchg] + 0.333333 H2O [internal_Species] + 0.333333 ATP [internal_Species] => 0.333333 ADP [internal_Species] + 0.333333 H+ [internal_Species] + 0.333333 Phosphate [internal_Species] | several | - | - | -
his__L_c_to_his__L_PSEUDOREAC2_REV_ecoli1 | EXCHG_ecoli1_his__L_c_to_his__L_PSEUDOMET_REV [exchg] + 0.333333 H2O [internal_Species] + 0.333333 ATP [internal_Species] => 0.333333 ADP [internal_Species] + 0.333333 H+ [internal_Species] + 0.333333 Phosphate [internal_Species] | several | - | - | -
cmp_c_to_cmp_PSEUDOREAC2_REV_ecoli1 | EXCHG_ecoli1_cmp_c_to_cmp_PSEUDOMET_REV [exchg] + 0.333333 H2O [internal_Species] + 0.333333 ATP [internal_Species] => 0.333333 ADP [internal_Species] + 0.333333 H+ [internal_Species] + 0.333333 Phosphate [internal_Species] | several | - | - | -
ppp9_c_to_ppp9_PSEUDOREAC2_REV_ecoli1 | EXCHG_ecoli1_ppp9_c_to_ppp9_PSEUDOMET_REV [exchg] + 0.333333 H2O [internal_Species] + 0.333333 ATP [internal_Species] => 0.333333 ADP [internal_Species] + 0.333333 H+ [internal_Species] + 0.333333 Phosphate [internal_Species] | several | - | - | -
mpt_c_to_mpt_PSEUDOREAC2_REV_ecoli1 | EXCHG_ecoli1_mpt_c_to_mpt_PSEUDOMET_REV [exchg] + 0.333333 H2O [internal_Species] + 0.333333 ATP [internal_Species] => 0.333333 ADP [internal_Species] + 0.333333 H+ [internal_Species] + 0.333333 Phosphate [internal_Species] | several | - | - | -
5aprbu_c_to_5aprbu_PSEUDOREAC2_REV_ecoli1 | EXCHG_ecoli1_5aprbu_c_to_5aprbu_PSEUDOMET_REV [exchg] + 0.333333 H2O [internal_Species] + 0.333333 ATP [internal_Species] => 0.333333 ADP [internal_Species] + 0.333333 H+ [internal_Species] + 0.333333 Phosphate [internal_Species] | several | - | - | -
uaccg_c_to_uaccg_PSEUDOREAC2_REV_ecoli1 | EXCHG_ecoli1_uaccg_c_to_uaccg_PSEUDOMET_REV [exchg] + 0.333333 H2O [internal_Species] + 0.333333 ATP [internal_Species] => 0.333333 ADP [internal_Species] + 0.333333 H+ [internal_Species] + 0.333333 Phosphate [internal_Species] | several | - | - | -
2ahbut_c_to_2ahbut_PSEUDOREAC2_REV_ecoli1 | EXCHG_ecoli1_2ahbut_c_to_2ahbut_PSEUDOMET_REV [exchg] + 0.333333 H2O [internal_Species] + 0.333333 ATP [internal_Species] => 0.333333 ADP [internal_Species] + 0.333333 H+ [internal_Species] + 0.333333 Phosphate [internal_Species] | several | - | - | -
murein5px4p_p_to_murein5px4p_PSEUDOREAC2_REV_ecoli1 | EXCHG_ecoli1_murein5px4p_p_to_murein5px4p_PSEUDOMET_REV [exchg] + 0.333333 H2O [internal_Species] + 0.333333 ATP [internal_Species] => 0.333333 ADP [internal_Species] + 0.333333 H+ [internal_Species] + 0.333333 Phosphate [internal_Species] | several | - | - | -
fad_c_to_fad_PSEUDOREAC2_REV_ecoli1 | EXCHG_ecoli1_fad_c_to_fad_PSEUDOMET_REV [exchg] + 0.333333 H2O [internal_Species] + 0.333333 ATP [internal_Species] => 0.333333 ADP [internal_Species] + 0.333333 H+ [internal_Species] + 0.333333 Phosphate [internal_Species] | several | - | - | -
2oph_c_to_2oph_PSEUDOREAC2_REV_ecoli1 | EXCHG_ecoli1_2oph_c_to_2oph_PSEUDOMET_REV [exchg] + 0.333333 H2O [internal_Species] + 0.333333 ATP [internal_Species] => 0.333333 ADP [internal_Species] + 0.333333 H+ [internal_Species] + 0.333333 Phosphate [internal_Species] | several | - | - | -
alaala_c_to_alaala_PSEUDOREAC2_REV_ecoli1 | EXCHG_ecoli1_alaala_c_to_alaala_PSEUDOMET_REV [exchg] + 0.333333 H2O [internal_Species] + 0.333333 ATP [internal_Species] => 0.333333 ADP [internal_Species] + 0.333333 H+ [internal_Species] + 0.333333 Phosphate [internal_Species] | several | - | - | -
pydx5p_c_to_pydx5p_PSEUDOREAC2_REV_ecoli1 | EXCHG_ecoli1_pydx5p_c_to_pydx5p_PSEUDOMET_REV [exchg] + 0.333333 H2O [internal_Species] + 0.333333 ATP [internal_Species] => 0.333333 ADP [internal_Species] + 0.333333 H+ [internal_Species] + 0.333333 Phosphate [internal_Species] | several | - | - | -
opmeACP_c_to_opmeACP_PSEUDOREAC2_REV_ecoli1 | EXCHG_ecoli1_opmeACP_c_to_opmeACP_PSEUDOMET_REV [exchg] + 0.333333 H2O [internal_Species] + 0.333333 ATP [internal_Species] => 0.333333 ADP [internal_Species] + 0.333333 H+ [internal_Species] + 0.333333 Phosphate [internal_Species] | several | - | - | -
ugmda_c_to_ugmda_PSEUDOREAC2_REV_ecoli1 | EXCHG_ecoli1_ugmda_c_to_ugmda_PSEUDOMET_REV [exchg] + 0.333333 H2O [internal_Species] + 0.333333 ATP [internal_Species] => 0.333333 ADP [internal_Species] + 0.333333 H+ [internal_Species] + 0.333333 Phosphate [internal_Species] | several | - | - | -
glu__D_c_to_glu__D_PSEUDOREAC2_REV_ecoli1 | EXCHG_ecoli1_glu__D_c_to_glu__D_PSEUDOMET_REV [exchg] + 0.333333 H2O [internal_Species] + 0.333333 ATP [internal_Species] => 0.333333 ADP [internal_Species] + 0.333333 H+ [internal_Species] + 0.333333 Phosphate [internal_Species] | several | - | - | -
hdca_c_to_hdca_PSEUDOREAC2_REV_ecoli1 | EXCHG_ecoli1_hdca_c_to_hdca_PSEUDOMET_REV [exchg] + 0.333333 H2O [internal_Species] + 0.333333 ATP [internal_Species] => 0.333333 ADP [internal_Species] + 0.333333 H+ [internal_Species] + 0.333333 Phosphate [internal_Species] | several | - | - | -
pro__L_p_to_pro__L_PSEUDOREAC2_REV_ecoli1 | EXCHG_ecoli1_pro__L_p_to_pro__L_PSEUDOMET_REV [exchg] + 0.333333 H2O [internal_Species] + 0.333333 ATP [internal_Species] => 0.333333 ADP [internal_Species] + 0.333333 H+ [internal_Species] + 0.333333 Phosphate [internal_Species] | several | - | - | -
glyc__R_c_to_glyc__R_PSEUDOREAC2_REV_ecoli1 | EXCHG_ecoli1_glyc__R_c_to_glyc__R_PSEUDOMET_REV [exchg] + 0.333333 H2O [internal_Species] + 0.333333 ATP [internal_Species] => 0.333333 ADP [internal_Species] + 0.333333 H+ [internal_Species] + 0.333333 Phosphate [internal_Species] | several | - | - | -
icit_c_to_icit_PSEUDOREAC2_REV_ecoli1 | EXCHG_ecoli1_icit_c_to_icit_PSEUDOMET_REV [exchg] + 0.333333 H2O [internal_Species] + 0.333333 ATP [internal_Species] => 0.333333 ADP [internal_Species] + 0.333333 H+ [internal_Species] + 0.333333 Phosphate [internal_Species] | several | - | - | -
2fe2s_c_to_2fe2s_PSEUDOREAC2_REV_ecoli1 | EXCHG_ecoli1_2fe2s_c_to_2fe2s_PSEUDOMET_REV [exchg] + 0.333333 H2O [internal_Species] + 0.333333 ATP [internal_Species] => 0.333333 ADP [internal_Species] + 0.333333 H+ [internal_Species] + 0.333333 Phosphate [internal_Species] | several | - | - | -
malcoame_c_to_malcoame_PSEUDOREAC2_REV_ecoli1 | EXCHG_ecoli1_malcoame_c_to_malcoame_PSEUDOMET_REV [exchg] + 0.333333 H2O [internal_Species] + 0.333333 ATP [internal_Species] => 0.333333 ADP [internal_Species] + 0.333333 H+ [internal_Species] + 0.333333 Phosphate [internal_Species] | several | - | - | -
4fe4s_c_to_4fe4s_PSEUDOREAC2_REV_ecoli1 | EXCHG_ecoli1_4fe4s_c_to_4fe4s_PSEUDOMET_REV [exchg] + 0.333333 H2O [internal_Species] + 0.333333 ATP [internal_Species] => 0.333333 ADP [internal_Species] + 0.333333 H+ [internal_Species] + 0.333333 Phosphate [internal_Species] | several | - | - | -
cys__L_c_to_cys__L_PSEUDOREAC2_REV_ecoli1 | EXCHG_ecoli1_cys__L_c_to_cys__L_PSEUDOMET_REV [exchg] + 0.333333 H2O [internal_Species] + 0.333333 ATP [internal_Species] => 0.333333 ADP [internal_Species] + 0.333333 H+ [internal_Species] + 0.333333 Phosphate [internal_Species] | several | - | - | -
iscu__2fe2s_c_to_iscu__2fe2s_PSEUDOREAC2_REV_ecoli1 | EXCHG_ecoli1_iscu__2fe2s_c_to_iscu__2fe2s_PSEUDOMET_REV [exchg] + 0.333333 H2O [internal_Species] + 0.333333 ATP [internal_Species] => 0.333333 ADP [internal_Species] + 0.333333 H+ [internal_Species] + 0.333333 Phosphate [internal_Species] | several | - | - | -
db4p_c_to_db4p_PSEUDOREAC2_REV_ecoli1 | EXCHG_ecoli1_db4p_c_to_db4p_PSEUDOMET_REV [exchg] + 0.333333 H2O [internal_Species] + 0.333333 ATP [internal_Species] => 0.333333 ADP [internal_Species] + 0.333333 H+ [internal_Species] + 0.333333 Phosphate [internal_Species] | several | - | - | -
gtp_c_to_gtp_PSEUDOREAC2_REV_ecoli1 | EXCHG_ecoli1_gtp_c_to_gtp_PSEUDOMET_REV [exchg] + 0.333333 H2O [internal_Species] + 0.333333 ATP [internal_Species] => 0.333333 ADP [internal_Species] + 0.333333 H+ [internal_Species] + 0.333333 Phosphate [internal_Species] | several | - | - | -
nadp_c_to_nadp_PSEUDOREAC2_REV_ecoli1 | EXCHG_ecoli1_nadp_c_to_nadp_PSEUDOMET_REV [exchg] + 0.333333 H2O [internal_Species] + 0.333333 ATP [internal_Species] => 0.333333 ADP [internal_Species] + 0.333333 H+ [internal_Species] + 0.333333 Phosphate [internal_Species] | several | - | - | -
hom__L_c_to_hom__L_PSEUDOREAC2_REV_ecoli1 | EXCHG_ecoli1_hom__L_c_to_hom__L_PSEUDOMET_REV [exchg] + 0.333333 H2O [internal_Species] + 0.333333 ATP [internal_Species] => 0.333333 ADP [internal_Species] + 0.333333 H+ [internal_Species] + 0.333333 Phosphate [internal_Species] | several | - | - | -
moadcosh_c_to_moadcosh_PSEUDOREAC2_REV_ecoli1 | EXCHG_ecoli1_moadcosh_c_to_moadcosh_PSEUDOMET_REV [exchg] + 0.333333 H2O [internal_Species] + 0.333333 ATP [internal_Species] => 0.333333 ADP [internal_Species] + 0.333333 H+ [internal_Species] + 0.333333 Phosphate [internal_Species] | several | - | - | -
rhcys_c_to_rhcys_PSEUDOREAC2_REV_ecoli1 | EXCHG_ecoli1_rhcys_c_to_rhcys_PSEUDOMET_REV [exchg] + 0.333333 H2O [internal_Species] + 0.333333 ATP [internal_Species] => 0.333333 ADP [internal_Species] + 0.333333 H+ [internal_Species] + 0.333333 Phosphate [internal_Species] | several | - | - | -
3omrsACP_c_to_3omrsACP_PSEUDOREAC2_REV_ecoli1 | EXCHG_ecoli1_3omrsACP_c_to_3omrsACP_PSEUDOMET_REV [exchg] + 0.333333 H2O [internal_Species] + 0.333333 ATP [internal_Species] => 0.333333 ADP [internal_Species] + 0.333333 H+ [internal_Species] + 0.333333 Phosphate [internal_Species] | several | - | - | -
argsuc_c_to_argsuc_PSEUDOREAC2_REV_ecoli1 | EXCHG_ecoli1_argsuc_c_to_argsuc_PSEUDOMET_REV [exchg] + 0.333333 H2O [internal_Species] + 0.333333 ATP [internal_Species] => 0.333333 ADP [internal_Species] + 0.333333 H+ [internal_Species] + 0.333333 Phosphate [internal_Species] | several | - | - | -
bmocogdp_c_to_bmocogdp_PSEUDOREAC2_REV_ecoli1 | EXCHG_ecoli1_bmocogdp_c_to_bmocogdp_PSEUDOMET_REV [exchg] + 0.333333 H2O [internal_Species] + 0.333333 ATP [internal_Species] => 0.333333 ADP [internal_Species] + 0.333333 H+ [internal_Species] + 0.333333 Phosphate [internal_Species] | several | - | - | -
dhpmp_c_to_dhpmp_PSEUDOREAC2_REV_ecoli1 | EXCHG_ecoli1_dhpmp_c_to_dhpmp_PSEUDOMET_REV [exchg] + 0.333333 H2O [internal_Species] + 0.333333 ATP [internal_Species] => 0.333333 ADP [internal_Species] + 0.333333 H+ [internal_Species] + 0.333333 Phosphate [internal_Species] | several | - | - | -
btcoa_c_to_btcoa_PSEUDOREAC2_REV_ecoli1 | EXCHG_ecoli1_btcoa_c_to_btcoa_PSEUDOMET_REV [exchg] + 0.333333 H2O [internal_Species] + 0.333333 ATP [internal_Species] => 0.333333 ADP [internal_Species] + 0.333333 H+ [internal_Species] + 0.333333 Phosphate [internal_Species] | several | - | - | -
glxBIO_c_to_glxBIO_PSEUDOREAC2_REV_ecoli1 | EXCHG_ecoli1_glxBIO_c_to_glxBIO_PSEUDOMET_REV [exchg] + 0.333333 H2O [internal_Species] + 0.333333 ATP [internal_Species] => 0.333333 ADP [internal_Species] + 0.333333 H+ [internal_Species] + 0.333333 Phosphate [internal_Species] | several | - | - | -
egmeACP_c_to_egmeACP_PSEUDOREAC2_REV_ecoli1 | EXCHG_ecoli1_egmeACP_c_to_egmeACP_PSEUDOMET_REV [exchg] + 0.333333 H2O [internal_Species] + 0.333333 ATP [internal_Species] => 0.333333 ADP [internal_Species] + 0.333333 H+ [internal_Species] + 0.333333 Phosphate [internal_Species] | several | - | - | -
6pgc_c_to_6pgc_PSEUDOREAC2_REV_ecoli1 | EXCHG_ecoli1_6pgc_c_to_6pgc_PSEUDOMET_REV [exchg] + 0.333333 H2O [internal_Species] + 0.333333 ATP [internal_Species] => 0.333333 ADP [internal_Species] + 0.333333 H+ [internal_Species] + 0.333333 Phosphate [internal_Species] | several | - | - | -
aicar_c_to_aicar_PSEUDOREAC2_REV_ecoli1 | EXCHG_ecoli1_aicar_c_to_aicar_PSEUDOMET_REV [exchg] + 0.333333 H2O [internal_Species] + 0.333333 ATP [internal_Species] => 0.333333 ADP [internal_Species] + 0.333333 H+ [internal_Species] + 0.333333 Phosphate [internal_Species] | several | - | - | -
glu5p_c_to_glu5p_PSEUDOREAC2_REV_ecoli1 | EXCHG_ecoli1_glu5p_c_to_glu5p_PSEUDOMET_REV [exchg] + 0.333333 H2O [internal_Species] + 0.333333 ATP [internal_Species] => 0.333333 ADP [internal_Species] + 0.333333 H+ [internal_Species] + 0.333333 Phosphate [internal_Species] | several | - | - | -
pnto__R_c_to_pnto__R_PSEUDOREAC2_REV_ecoli1 | EXCHG_ecoli1_pnto__R_c_to_pnto__R_PSEUDOMET_REV [exchg] + 0.333333 H2O [internal_Species] + 0.333333 ATP [internal_Species] => 0.333333 ADP [internal_Species] + 0.333333 H+ [internal_Species] + 0.333333 Phosphate [internal_Species] | several | - | - | -
phe__L_c_to_phe__L_PSEUDOREAC2_REV_ecoli1 | EXCHG_ecoli1_phe__L_c_to_phe__L_PSEUDOMET_REV [exchg] + 0.333333 H2O [internal_Species] + 0.333333 ATP [internal_Species] => 0.333333 ADP [internal_Species] + 0.333333 H+ [internal_Species] + 0.333333 Phosphate [internal_Species] | several | - | - | -
s7p_c_to_s7p_PSEUDOREAC2_REV_ecoli1 | EXCHG_ecoli1_s7p_c_to_s7p_PSEUDOMET_REV [exchg] + 0.333333 H2O [internal_Species] + 0.333333 ATP [internal_Species] => 0.333333 ADP [internal_Species] + 0.333333 H+ [internal_Species] + 0.333333 Phosphate [internal_Species] | several | - | - | -
hx2coa_c_to_hx2coa_PSEUDOREAC2_REV_ecoli1 | EXCHG_ecoli1_hx2coa_c_to_hx2coa_PSEUDOMET_REV [exchg] + 0.333333 H2O [internal_Species] + 0.333333 ATP [internal_Species] => 0.333333 ADP [internal_Species] + 0.333333 H+ [internal_Species] + 0.333333 Phosphate [internal_Species] | several | - | - | -
2mahmp_c_to_2mahmp_PSEUDOREAC2_REV_ecoli1 | EXCHG_ecoli1_2mahmp_c_to_2mahmp_PSEUDOMET_REV [exchg] + 0.333333 H2O [internal_Species] + 0.333333 ATP [internal_Species] => 0.333333 ADP [internal_Species] + 0.333333 H+ [internal_Species] + 0.333333 Phosphate [internal_Species] | several | - | - | -
4c2me_c_to_4c2me_PSEUDOREAC2_REV_ecoli1 | EXCHG_ecoli1_4c2me_c_to_4c2me_PSEUDOMET_REV [exchg] + 0.333333 H2O [internal_Species] + 0.333333 ATP [internal_Species] => 0.333333 ADP [internal_Species] + 0.333333 H+ [internal_Species] + 0.333333 Phosphate [internal_Species] | several | - | - | -
ala__L_c_to_ala__L_PSEUDOREAC2_REV_ecoli1 | EXCHG_ecoli1_ala__L_c_to_ala__L_PSEUDOMET_REV [exchg] + 0.333333 H2O [internal_Species] + 0.333333 ATP [internal_Species] => 0.333333 ADP [internal_Species] + 0.333333 H+ [internal_Species] + 0.333333 Phosphate [internal_Species] | several | - | - | -
bmoco1gdp_c_to_bmoco1gdp_PSEUDOREAC2_REV_ecoli1 | EXCHG_ecoli1_bmoco1gdp_c_to_bmoco1gdp_PSEUDOMET_REV [exchg] + 0.333333 H2O [internal_Species] + 0.333333 ATP [internal_Species] => 0.333333 ADP [internal_Species] + 0.333333 H+ [internal_Species] + 0.333333 Phosphate [internal_Species] | several | - | - | -
glyc3p_c_to_glyc3p_PSEUDOREAC2_REV_ecoli1 | EXCHG_ecoli1_glyc3p_c_to_glyc3p_PSEUDOMET_REV [exchg] + 0.333333 H2O [internal_Species] + 0.333333 ATP [internal_Species] => 0.333333 ADP [internal_Species] + 0.333333 H+ [internal_Species] + 0.333333 Phosphate [internal_Species] | several | - | - | -
3hhdcoa_c_to_3hhdcoa_PSEUDOREAC2_REV_ecoli1 | EXCHG_ecoli1_3hhdcoa_c_to_3hhdcoa_PSEUDOMET_REV [exchg] + 0.333333 H2O [internal_Species] + 0.333333 ATP [internal_Species] => 0.333333 ADP [internal_Species] + 0.333333 H+ [internal_Species] + 0.333333 Phosphate [internal_Species] | several | - | - | -
amet_c_to_amet_PSEUDOREAC2_REV_ecoli1 | EXCHG_ecoli1_amet_c_to_amet_PSEUDOMET_REV [exchg] + 0.333333 H2O [internal_Species] + 0.333333 ATP [internal_Species] => 0.333333 ADP [internal_Species] + 0.333333 H+ [internal_Species] + 0.333333 Phosphate [internal_Species] | several | - | - | -
trp__L_c_to_trp__L_PSEUDOREAC2_REV_ecoli1 | EXCHG_ecoli1_trp__L_c_to_trp__L_PSEUDOMET_REV [exchg] + 0.333333 H2O [internal_Species] + 0.333333 ATP [internal_Species] => 0.333333 ADP [internal_Species] + 0.333333 H+ [internal_Species] + 0.333333 Phosphate [internal_Species] | several | - | - | -
ppi_c_to_ppi_PSEUDOREAC2_REV_ecoli1 | EXCHG_ecoli1_ppi_c_to_ppi_PSEUDOMET_REV [exchg] + 0.333333 H2O [internal_Species] + 0.333333 ATP [internal_Species] => 0.333333 ADP [internal_Species] + 0.333333 H+ [internal_Species] + 0.333333 Phosphate [internal_Species] | several | - | - | -
moadamp_c_to_moadamp_PSEUDOREAC2_REV_ecoli1 | EXCHG_ecoli1_moadamp_c_to_moadamp_PSEUDOMET_REV [exchg] + 0.333333 H2O [internal_Species] + 0.333333 ATP [internal_Species] => 0.333333 ADP [internal_Species] + 0.333333 H+ [internal_Species] + 0.333333 Phosphate [internal_Species] | several | - | - | -
acg5sa_c_to_acg5sa_PSEUDOREAC2_REV_ecoli1 | EXCHG_ecoli1_acg5sa_c_to_acg5sa_PSEUDOMET_REV [exchg] + 0.333333 H2O [internal_Species] + 0.333333 ATP [internal_Species] => 0.333333 ADP [internal_Species] + 0.333333 H+ [internal_Species] + 0.333333 Phosphate [internal_Species] | several | - | - | -
hdd2coa_c_to_hdd2coa_PSEUDOREAC2_REV_ecoli1 | EXCHG_ecoli1_hdd2coa_c_to_hdd2coa_PSEUDOMET_REV [exchg] + 0.333333 H2O [internal_Species] + 0.333333 ATP [internal_Species] => 0.333333 ADP [internal_Species] + 0.333333 H+ [internal_Species] + 0.333333 Phosphate [internal_Species] | several | - | - | -
3ig3p_c_to_3ig3p_PSEUDOREAC2_REV_ecoli1 | EXCHG_ecoli1_3ig3p_c_to_3ig3p_PSEUDOMET_REV [exchg] + 0.333333 H2O [internal_Species] + 0.333333 ATP [internal_Species] => 0.333333 ADP [internal_Species] + 0.333333 H+ [internal_Species] + 0.333333 Phosphate [internal_Species] | several | - | - | -
2dmmq8_c_to_2dmmq8_PSEUDOREAC2_REV_ecoli1 | EXCHG_ecoli1_2dmmq8_c_to_2dmmq8_PSEUDOMET_REV [exchg] + 0.333333 H2O [internal_Species] + 0.333333 ATP [internal_Species] => 0.333333 ADP [internal_Species] + 0.333333 H+ [internal_Species] + 0.333333 Phosphate [internal_Species] | several | - | - | -
ddcacoa_c_to_ddcacoa_PSEUDOREAC2_REV_ecoli1 | EXCHG_ecoli1_ddcacoa_c_to_ddcacoa_PSEUDOMET_REV [exchg] + 0.333333 H2O [internal_Species] + 0.333333 ATP [internal_Species] => 0.333333 ADP [internal_Species] + 0.333333 H+ [internal_Species] + 0.333333 Phosphate [internal_Species] | several | - | - | -
3hddcoa_c_to_3hddcoa_PSEUDOREAC2_REV_ecoli1 | EXCHG_ecoli1_3hddcoa_c_to_3hddcoa_PSEUDOMET_REV [exchg] + 0.333333 H2O [internal_Species] + 0.333333 ATP [internal_Species] => 0.333333 ADP [internal_Species] + 0.333333 H+ [internal_Species] + 0.333333 Phosphate [internal_Species] | several | - | - | -
accoa_c_to_accoa_PSEUDOREAC2_REV_ecoli1 | EXCHG_ecoli1_accoa_c_to_accoa_PSEUDOMET_REV [exchg] + 0.333333 H2O [internal_Species] + 0.333333 ATP [internal_Species] => 0.333333 ADP [internal_Species] + 0.333333 H+ [internal_Species] + 0.333333 Phosphate [internal_Species] | several | - | - | -
dmpp_c_to_dmpp_PSEUDOREAC2_REV_ecoli1 | EXCHG_ecoli1_dmpp_c_to_dmpp_PSEUDOMET_REV [exchg] + 0.333333 H2O [internal_Species] + 0.333333 ATP [internal_Species] => 0.333333 ADP [internal_Species] + 0.333333 H+ [internal_Species] + 0.333333 Phosphate [internal_Species] | several | - | - | -
pap_c_to_pap_PSEUDOREAC2_REV_ecoli1 | EXCHG_ecoli1_pap_c_to_pap_PSEUDOMET_REV [exchg] + 0.333333 H2O [internal_Species] + 0.333333 ATP [internal_Species] => 0.333333 ADP [internal_Species] + 0.333333 H+ [internal_Species] + 0.333333 Phosphate [internal_Species] | several | - | - | -
pmeACP_c_to_pmeACP_PSEUDOREAC2_REV_ecoli1 | EXCHG_ecoli1_pmeACP_c_to_pmeACP_PSEUDOMET_REV [exchg] + 0.333333 H2O [internal_Species] + 0.333333 ATP [internal_Species] => 0.333333 ADP [internal_Species] + 0.333333 H+ [internal_Species] + 0.333333 Phosphate [internal_Species] | several | - | - | -
dhpt_c_to_dhpt_PSEUDOREAC2_REV_ecoli1 | EXCHG_ecoli1_dhpt_c_to_dhpt_PSEUDOMET_REV [exchg] + 0.333333 H2O [internal_Species] + 0.333333 ATP [internal_Species] => 0.333333 ADP [internal_Species] + 0.333333 H+ [internal_Species] + 0.333333 Phosphate [internal_Species] | several | - | - | -
gly_c_to_gly_PSEUDOREAC2_REV_ecoli1 | EXCHG_ecoli1_gly_c_to_gly_PSEUDOMET_REV [exchg] + 0.333333 H2O [internal_Species] + 0.333333 ATP [internal_Species] => 0.333333 ADP [internal_Species] + 0.333333 H+ [internal_Species] + 0.333333 Phosphate [internal_Species] | several | - | - | -
methf_c_to_methf_PSEUDOREAC2_REV_ecoli1 | EXCHG_ecoli1_methf_c_to_methf_PSEUDOMET_REV [exchg] + 0.333333 H2O [internal_Species] + 0.333333 ATP [internal_Species] => 0.333333 ADP [internal_Species] + 0.333333 H+ [internal_Species] + 0.333333 Phosphate [internal_Species] | several | - | - | -
dad__2_c_to_dad__2_PSEUDOREAC2_REV_ecoli1 | EXCHG_ecoli1_dad__2_c_to_dad__2_PSEUDOMET_REV [exchg] + 0.333333 H2O [internal_Species] + 0.333333 ATP [internal_Species] => 0.333333 ADP [internal_Species] + 0.333333 H+ [internal_Species] + 0.333333 Phosphate [internal_Species] | several | - | - | -
2cpr5p_c_to_2cpr5p_PSEUDOREAC2_REV_ecoli1 | EXCHG_ecoli1_2cpr5p_c_to_2cpr5p_PSEUDOMET_REV [exchg] + 0.333333 H2O [internal_Species] + 0.333333 ATP [internal_Species] => 0.333333 ADP [internal_Species] + 0.333333 H+ [internal_Species] + 0.333333 Phosphate [internal_Species] | several | - | - | -
udp_c_to_udp_PSEUDOREAC2_REV_ecoli1 | EXCHG_ecoli1_udp_c_to_udp_PSEUDOMET_REV [exchg] + 0.333333 H2O [internal_Species] + 0.333333 ATP [internal_Species] => 0.333333 ADP [internal_Species] + 0.333333 H+ [internal_Species] + 0.333333 Phosphate [internal_Species] | several | - | - | -
3c2hmp_c_to_3c2hmp_PSEUDOREAC2_REV_ecoli1 | EXCHG_ecoli1_3c2hmp_c_to_3c2hmp_PSEUDOMET_REV [exchg] + 0.333333 H2O [internal_Species] + 0.333333 ATP [internal_Species] => 0.333333 ADP [internal_Species] + 0.333333 H+ [internal_Species] + 0.333333 Phosphate [internal_Species] | several | - | - | -
q8_c_to_q8_PSEUDOREAC2_REV_ecoli1 | EXCHG_ecoli1_q8_c_to_q8_PSEUDOMET_REV [exchg] + 0.333333 H2O [internal_Species] + 0.333333 ATP [internal_Species] => 0.333333 ADP [internal_Species] + 0.333333 H+ [internal_Species] + 0.333333 Phosphate [internal_Species] | several | - | - | -
4per_c_to_4per_PSEUDOREAC2_REV_ecoli1 | EXCHG_ecoli1_4per_c_to_4per_PSEUDOMET_REV [exchg] + 0.333333 H2O [internal_Species] + 0.333333 ATP [internal_Species] => 0.333333 ADP [internal_Species] + 0.333333 H+ [internal_Species] + 0.333333 Phosphate [internal_Species] | several | - | - | -
hgmeACP_c_to_hgmeACP_PSEUDOREAC2_REV_ecoli1 | EXCHG_ecoli1_hgmeACP_c_to_hgmeACP_PSEUDOMET_REV [exchg] + 0.333333 H2O [internal_Species] + 0.333333 ATP [internal_Species] => 0.333333 ADP [internal_Species] + 0.333333 H+ [internal_Species] + 0.333333 Phosphate [internal_Species] | several | - | - | -
mlthf_c_to_mlthf_PSEUDOREAC2_REV_ecoli1 | EXCHG_ecoli1_mlthf_c_to_mlthf_PSEUDOMET_REV [exchg] + 0.333333 H2O [internal_Species] + 0.333333 ATP [internal_Species] => 0.333333 ADP [internal_Species] + 0.333333 H+ [internal_Species] + 0.333333 Phosphate [internal_Species] | several | - | - | -
aps_c_to_aps_PSEUDOREAC2_REV_ecoli1 | EXCHG_ecoli1_aps_c_to_aps_PSEUDOMET_REV [exchg] + 0.333333 H2O [internal_Species] + 0.333333 ATP [internal_Species] => 0.333333 ADP [internal_Species] + 0.333333 H+ [internal_Species] + 0.333333 Phosphate [internal_Species] | several | - | - | -
hdcoa_c_to_hdcoa_PSEUDOREAC2_REV_ecoli1 | EXCHG_ecoli1_hdcoa_c_to_hdcoa_PSEUDOMET_REV [exchg] + 0.333333 H2O [internal_Species] + 0.333333 ATP [internal_Species] => 0.333333 ADP [internal_Species] + 0.333333 H+ [internal_Species] + 0.333333 Phosphate [internal_Species] | several | - | - | -
lipidX_c_to_lipidX_PSEUDOREAC2_REV_ecoli1 | EXCHG_ecoli1_lipidX_c_to_lipidX_PSEUDOMET_REV [exchg] + 0.333333 H2O [internal_Species] + 0.333333 ATP [internal_Species] => 0.333333 ADP [internal_Species] + 0.333333 H+ [internal_Species] + 0.333333 Phosphate [internal_Species] | several | - | - | -